PYRUVATE METABOLISM in an organism or community that the file does not name
Subsystem of reduced_model_S2 (LewisLabUCSD/iCHO3K), a genome-scale metabolic model of an organism or community that the file does not name. It holds 20 reactions and 32 genes.

1. hydroxyacylglutathione hydrolase, mitochondrial (GLYOXm), EC 3.1.2.6
   h2o + (r)-s-lactoylglutathionate(1-) => H+ + reduced glutathione + (r)-lactate  (mitochondrion)
   Genes: Hagh

2. lactaldehyde dehydrogenase, mitochondrial (LCADim)
   h2o + NAD+ + (s)-lactaldehyde => 2 H+ + NADH + (s)-lactate  (mitochondrion)
   Genes: Aldh6a1 or Aldh5a1 or Aldh4a1 or Aldh18a1 or Aldh2 or Aldh1b1

3. malic enzyme (NAD), mitochondrial (ME1m), EC 1.1.1.38, 1.1.1.39
   NAD+ + (s)-malate(2-) => pyruvate + NADH + co2  (mitochondrion)
   Genes: Me2

4. malic enzyme (NADP) (ME2), EC 1.1.1.40
   NADP+ + (s)-malate(2-) => co2 + NADPH + pyruvate  (cytosol)
   Genes: Me1

5. malic enzyme (NADP), mitochondrial (ME2m), EC 1.1.1.40
   NADP+ + (s)-malate(2-) => pyruvate + co2 + NADPH  (mitochondrion)
   Genes: Me3 or Me2

6. methyglyoxylate synthase 2 (from g3p) (MGSA2)
   glyceraldehyde 3-phosphate => phosphate + methylglyoxal  (cytosol)

7. aldose reductase (methylglyoxal) (ALR2), EC 1.1.1, 1.1.1.-
   H+ + NADPH + methylglyoxal => NADP+ + acetol cytosol  (cytosol)
   Genes: LOC100751755 or Akr1b1 or Akr1a1

8. aldose reductase (acetol) (ALR3)
   H+ + NADPH + acetol cytosol => NADP+ + (s)-propane-1,2-diol  (cytosol)
   Genes: LOC100751755 or Akr1b1 or Akr1a1

9. alcohol dehydrogenase (L-1,2-propanediol) (ALCD21_L)
   NAD+ + (s)-propane-1,2-diol => H+ + NADH + (s)-lactaldehyde  (cytosol)
   Genes: LOC100767633 or LOC100756617 or LOC100760081 or LOC100767061 or Adh7 or Adh5 or Adhfe1 or LOC100773005

10. alcohol dehydrogenase (L-lactaldehyde) (ALCD22_L), EC 1.1.1.21, 1.1.1.6, 1.1.1.78
   NAD+ + (s)-lactaldehyde => H+ + NADH + methylglyoxal  (cytosol)
   Genes: LOC100767633 or LOC100756617 or LOC100760081 or LOC100767061 or Adh7 or Adh5 or Adhfe1 or LOC100773005

11. D-Lactaldehyde:NAD+ 1-oxidoreductase (LALDO2x), EC 1.1.1.78, 1.1.1.79
   H+ + NADH + methylglyoxal => NAD+ + (r)-lactaldehyde  (cytosol)
   Genes: Akr1b1

12. alcohol dehydrogenase (D-lactaldehyde) (ALCD22_D)
   NAD+ + (r)-lactaldehyde => H+ + NADH + methylglyoxal  (cytosol)
   Genes: LOC100767633 or LOC100756617 or LOC100760081 or LOC100767061 or Adh7 or Adh5 or Adhfe1 or LOC100773005

13. D-Lactaldehyde:NAD+ oxidoreductase (glutathione-formylating) (LALDO)
   NAD+ + reduced glutathione + (r)-lactaldehyde <=> H+ + NADH + (r)-s-lactoylglutathionate(1-)  (cytosol)
   Genes: Adh5

14. hydroxyacylglutathione hydrolase (GLYOX), EC 3.1.2.6
   h2o + (r)-s-lactoylglutathionate(1-) => H+ + reduced glutathione + (r)-lactate  (cytosol)
   Genes: Hagh

15. lactaldehyde dehydrogenase (LCADi_D), EC 1.2.1.23, 1.2.1.3
   h2o + NAD+ + (r)-lactaldehyde => 2 H+ + NADH + (r)-lactate  (cytosol)
   Genes: LOC100756470 or Aldh1a3 or LOC100755596 or LOC100757658 or LOC100757371 or Aldh7a1 or Aldh9a1 or Aldh3b2 or Aldh1a2

16. Propane-1,2-diol:NAD+ 1-oxidoreductase (PPDOx)
   H+ + NADH + (r)-lactaldehyde => NAD+ + (r)-propane-1,2-diol  (cytosol)
   Genes: Akr1b1

17. alcohol dehydrogenase (D-1,2-propanediol) (ALCD21_D), EC 1.1.1.77
   NAD+ + (r)-propane-1,2-diol => H+ + NADH + (r)-lactaldehyde  (cytosol)
   Genes: LOC100767633 or LOC100756617 or LOC100760081 or LOC100767061 or Adh7 or Adh5 or Adhfe1 or LOC100773005

18. Propane-1,2-diol:NADP+ 1-oxidoreductase (PPDOy), EC 1.1.1
   H+ + NADPH + (r)-lactaldehyde => NADP+ + (r)-propane-1,2-diol  (cytosol)
   Genes: Akr1a1 or LOC100757262 or Akr1b8 or Akr1b1

19. Propane-1, 2-Diol:NAD+ 1-Oxidoreductase (HMR_3855)
   H+ + NADPH + (s)-lactaldehyde => NADP+ + (r)-propane-1,2-diol  (cytosol)
   Genes: Akr1b1 or Akr1b8

20. lactaldehyde dehydrogenase (LCADi), EC 1.2.1.22
   h2o + NAD+ + (s)-lactaldehyde => 2 H+ + NADH + (s)-lactate  (cytosol)
   Genes: LOC100756470 or Aldh1a3 or LOC100755596 or LOC100757658 or LOC100757371 or Aldh7a1 or Aldh9a1 or Aldh3b2 or Aldh1a2

Genes: LOC100767633, LOC100756617, LOC100760081, LOC100767061, Adh7, Adh5, Adhfe1, LOC100773005, LOC100751755, Akr1b1, Akr1a1, Hagh, Akr1b8, LOC100756470, Aldh1a3, LOC100755596, LOC100757658, LOC100757371, Aldh7a1, Aldh9a1, Aldh3b2, Aldh1a2, Aldh6a1, Aldh5a1, Aldh4a1, Aldh18a1, Aldh2, Aldh1b1, Me2, Me1, Me3, LOC100757262